AGORA2 Escherichia coli E24377A: Terpenoid backbone biosynthesis
Organism: Escherichia coli E24377A
20 reactions and 16 genes.

- Glyceraldehyde 3-phosphate + H+ + Pyruvate -> CO2 + 1-deoxy-D-xylulose 5-phosphate in the cytosol. 1-deoxy-D-xylulose 5-phosphate synthase (EC 4.1.3.37), encoded by 331111.12.759.peg.
- 1-deoxy-D-xylulose 5-phosphate + H+ + NADPH <-> 2-C-methyl-D-erythritol 4-phosphate + NADP+ in the cytosol. 1-deoxy-D-xylulose reductoisomerase, reversible (EC 1.1.1.267), encoded by ECE24377A_RS02505 or WP_000811923.1.
- 2-C-methyl-D-erythritol 4-phosphate + CTP + H+ -> 4-(cytidine 5-diphospho)-2-C-methyl-D-erythritol + Diphosphate in the cytosol. 2-C-methyl-D-erythritol 4-phosphate cytidylyltransferase (EC 2.7.7.60), encoded by WP_000246138.1 or ECE24377A_RS16890.
- 4-(cytidine 5-diphospho)-2-C-methyl-D-erythritol + ATP -> 2-phospho-4-(cytidine 5-diphospho)-2-C-methyl-D-erythritol + ADP + H+ in the cytosol. 4-(cytidine 5-diphospho)-2-C-methyl-D-erythritol kinase (EC 2.7.1.148), encoded by ECE24377A_RS08315.
- 2-phospho-4-(cytidine 5-diphospho)-2-C-methyl-D-erythritol -> 2-C-methyl-D-erythritol 2,4-cyclodiphosphate + CMP in the cytosol. 2-C-methyl-D-erythritol 2,4-cyclodiphosphate synthase (EC 4.6.1.12), encoded by ECE24377A_RS16885 or WP_001219242.1.
- 2-C-methyl-D-erythritol 2,4-cyclodiphosphate + NADH -> 1-hydroxy-2-methyl-2-(E)-butenyl 4-diphosphate + H2O + NAD+ in the cytosol. 2C-methyl-D-erythritol 2,4 cyclodiphosphate dehydratase (EC 1.17.7.1), encoded by ECE24377A_RS15595.
- 1-hydroxy-2-methyl-2-(E)-butenyl 4-diphosphate + H+ + NADH -> Dimethylallyl diphosphate + H2O + NAD+ in the cytosol. 1-hydroxy-2-methyl-2-(E)-butenyl 4-diphosphate reductase (dmpp) (EC 1.17.1.2), encoded by WP_001166395.1 or ECE24377A_RS01780.
- Aspulvinone E + 2 Dimethylallyl diphosphate <-> Aspulvinone H + 2 Diphosphate in the cytosol. Dimethylallyl-diphosphate:aspulvinone-E dimethylallyltransferase, encoded by ECE24377A_RS24415.
- 1-hydroxy-2-methyl-2-(E)-butenyl 4-diphosphate + H+ + NADPH <-> Dimethylallyl diphosphate + H2O + NADP+ in the cytosol. 4-hydroxy-3-methylbut-2-enyl diphosphate reductase (NADP), reversible (EC 1.17.1.2), encoded by ECE24377A_RS01780 or WP_001166395.1.
- Dimethylallyl diphosphate + Leachianone G <-> Diphosphate + Sophoraflavanone G in the cytosol. dimethylallyl-diphosphate:leachianone-G 2-dimethylallyltransferase, encoded by ECE24377A_RS25075.
- Dimethylallyl diphosphate + Naringenin <-> Flavaprenin + Diphosphate in the cytosol. dimethylallyl-diphosphate:naringenin 8-dimethylallyltransferase, encoded by ECE24377A_RS23775.
- 1-hydroxy-2-methyl-2-(E)-butenyl 4-diphosphate + H+ + NADH -> H2O + Isopentenyl diphosphate + NAD+ in the cytosol. 1-hydroxy-2-methyl-2-(E)-butenyl 4-diphosphate reductase (ipdp) (EC 1.17.1.2), encoded by ECE24377A_RS01780 or WP_001166395.1.
- 2-trans,6-trans,10-trans-geranylgeranyl diphosphate(3-) + Isopentenyl diphosphate -> all-trans-Pentaprenyl diphosphate + Diphosphate in the cytosol. geranylgeranyltranstransferase (EC 2.5.1.81), encoded by ECE24377A_RS19915.
- Isopentenyl diphosphate + all-trans-Pentaprenyl diphosphate -> all-trans-Hexaprenyl diphosphate + Diphosphate in the cytosol. trans-pentaprenyltranstransferase (EC 2.5.1.90), encoded by ECE24377A_RS19915.
- all-trans-Hexaprenyl diphosphate + Isopentenyl diphosphate -> all-trans-Heptaprenyl diphosphate + Diphosphate in the cytosol. trans-hexaprenyltranstransferase (EC 2.5.1.30), encoded by ECE24377A_RS19915.
- all-trans-Heptaprenyl diphosphate + Isopentenyl diphosphate -> all-trans-Octaprenyl diphosphate + Diphosphate in the cytosol. all-trans-Heptaprenyltransferase (EC 2.5.1.90), encoded by ECE24377A_RS19915.
- Farnesyl diphosphate + 4 Isopentenyl diphosphate -> all-trans-Heptaprenyl diphosphate + 4 Diphosphate in the cytosol. prenyl transferase (EC 2.5.1.30), no gene assigned.
- 1-hydroxy-2-methyl-2-(E)-butenyl 4-diphosphate + H+ + NADPH -> H2O + Isopentenyl diphosphate + NADP+ in the cytosol. isopentenyl-diphosphateNAD(P)+ oxidoreductase (EC 1.17.1.2), encoded by WP_001166395.1 or ECE24377A_RS01780.
- H2O + O2 + Prenyl-L-cysteine -> L-cysteine + Hydrogen peroxide + Prenal in the cytosol. S-prenyl-L-cysteine:oxygen oxidoreductase, encoded by WP_001295196.1.
- 4-hydroxybenzoate + all-trans-Nonaprenyl diphosphate; solanesyl diphosphate <-> Nonaprenyl-4-hydroxybenzoate + Diphosphate in the cytosol. solanesyl-diphosphate:4-hydroxybenzoate nonaprenyltransferase, encoded by ECE24377A_RS24415.